Inorganic Ion Transport and Metabolism in Cereibacter sphaeroides ATCC 17025
Subsystem of KBase model GCF_000016405.1, a genome-scale metabolic model of Cereibacter sphaeroides ATCC 17025. It holds 9 reactions and 23 genes.
The model file names no subsystems; reactions are grouped by the subsystem or pathway that their identifiers have in BiGG, VMH, KEGG or MetaCyc, so a group may be only a fragment of its pathway.

1. Cadmium-translocating P-type ATPase, EC 3.6.3.3, 3.6.3.46, 3.A.3.-.-
   H2O [cytosol] + ATP [cytosol] + Cd2+ [cytosol] → ADP [cytosol] + Phosphate [cytosol] + H+ [cytosol] + Cd2+ [extracellular space]
   Genes: RSPH17025_RS05725 and RSPH17025_RS16265

2. iron (II) transport via ABC system
   H2O [cytosol] + ATP [cytosol] + Fe2+ [extracellular space] → ADP [cytosol] + Phosphate [cytosol] + H+ [cytosol] + Fe2+ [cytosol]
   Genes: RSPH17025_RS19675

3. phosphate-transporting ATPase, EC 3.6.3.27, 3.A.1.7.-, 7.3.2.1
   H2O [cytosol] + ATP [cytosol] + Phosphate [extracellular space] ⇌ ADP [cytosol] + 2 Phosphate [cytosol] + H+ [cytosol]
   Genes: RSPH17025_RS09830 and RSPH17025_RS09835 and RSPH17025_RS09820 and RSPH17025_RS18745 and RSPH17025_RS09825

4. zinc transport via ABC system, EC 3.A.1.15.-, 7.2.2.s
   H2O [cytosol] + ATP [cytosol] + Zn2+ [extracellular space] → ADP [cytosol] + Phosphate [cytosol] + Zn2+ [cytosol] + H+ [cytosol]
   Genes: RSPH17025_RS16115 and RSPH17025_RS16120 and RSPH17025_RS16105

5. K(+)-importing ATPase, EC 3.6.3.10, 3.6.3.12, 7.2.2.d
   H2O [cytosol] + ATP [cytosol] + K+ [extracellular space] → ADP [cytosol] + Phosphate [cytosol] + H+ [cytosol] + K+ [cytosol]
   Genes: RSPH17025_RS19260 or RSPH17025_RS19270

6. sulfate-transporting ATPase, EC 3.6.3.25
   H2O [cytosol] + ATP [cytosol] + Sulfate [extracellular space] → ADP [cytosol] + Phosphate [cytosol] + Sulfate [cytosol] + H+ [cytosol]
   Genes: RSPH17025_RS19130 and RSPH17025_RS04035 and RSPH17025_RS19135 and RSPH17025_RS04020 and RSPH17025_RS19140 and RSPH17025_RS20860 and RSPH17025_RS19145 and RSPH17025_RS04025 and RSPH17025_RS20855 and RSPH17025_RS04030

7. ATP phosphohydrolase (ferric-ion-transporting), EC 3.6.3.30, 7.2.2.e
   H2O [cytosol] + ATP [cytosol] + fe3 [extracellular space] → ADP [cytosol] + Phosphate [cytosol] + H+ [cytosol] + fe3 [cytosol]

8. Mercury (Hg+2) ABC transporter
   H2O [cytosol] + ATP [cytosol] + Hg2+ [cytosol] → ADP [cytosol] + Phosphate [cytosol] + H+ [cytosol] + Hg2+ [extracellular space]
   Genes: RSPH17025_RS05725 and RSPH17025_RS16265

9. thiosulfate transport via ABC system, EC 3.6.3.25, 7.3.2.d
   H2O [cytosol] + ATP [cytosol] + H2S2O3 [extracellular space] → ADP [cytosol] + Phosphate [cytosol] + H+ [cytosol] + H2S2O3 [cytosol]
   Genes: (RSPH17025_RS04035 and RSPH17025_RS19145) or (RSPH17025_RS19130 and RSPH17025_RS04020)

Genes: RSPH17025_RS05725, RSPH17025_RS16265, RSPH17025_RS19675, RSPH17025_RS09830, RSPH17025_RS09835, RSPH17025_RS09820, RSPH17025_RS18745, RSPH17025_RS09825, RSPH17025_RS16115, RSPH17025_RS16120, RSPH17025_RS16105, RSPH17025_RS19260, RSPH17025_RS19270, RSPH17025_RS19130, RSPH17025_RS04035, RSPH17025_RS19135, RSPH17025_RS04020, RSPH17025_RS19140, RSPH17025_RS20860, RSPH17025_RS19145, RSPH17025_RS04025, RSPH17025_RS20855, RSPH17025_RS04030